folate transformations I in an organism that the file does not name
Subsystem of halo_metacycmodel_100 (Halo-GEM), a genome-scale metabolic model of an organism that the file does not name. It holds 8 reactions and 13 genes.

1. methenyltetrahydrofolate synthetase;5-formyltetrahydrofolate cycloligase;5,10-methenyltetrahydrofolate synthetase;5-formyltetrahydrofolate cyclo-ligase (5-FORMYL-THF-CYCLO-LIGASE-RXN), EC 6.3.3.2
   ATP + N5-Formyl-THF-Glu-N => 5-10-METHENYL-THF-GLU-N + ADP + phosphate  (system)
   Genes: TD01GL000022

2. NADP-dependent methylene tetrahydrofolate dehydrogenase;NADP+-dependent methylenetetrahydrofolate dehydrogenase;NADP-dependent methylenetetrahydrofolate dehydrogenase;5,10-methylenetetrahydrofolate:NADP+ oxidoreductase (METHYLENETHFDEHYDROG-NADP-RXN), EC 1.5.1.5
   (-)CH2H4folate + NADP+ <=> 5-10-METHENYL-THF-GLU-N + NADPH  (system)
   Genes: TD01GL000567 or TD01GL001900

3. methenyl tetrahydrofolate cyclohydrolase;methenyltetrahydrofolate cyclohydrolase;5,10-methenyltetrahydrofolate 5-hydrolase (decyclizing);5,10-methenyl-tetrahydropteroyl-[gamma-Glu] 5-hydrolase (decyclizing) (METHENYLTHFCYCLOHYDRO-RXN), EC 3.5.4.9
   5-10-METHENYL-THF-GLU-N + H2O <=> FORMYL-THF-GLU-N + H+  (system)
   Genes: TD01GL000567 or TD01GL001900

4. 10-formyltetrahydrofolate hydrolase;formyltetrahydrofolate deformylase (FORMYLTHFDEFORMYL-RXN), EC 3.5.1.10
   FORMYL-THF-GLU-N + H2O => formate + H+ + H4PteGlun  (system)
   Genes: TD01GL000428 or TD01GL000566 or TD01GL001675

5. serine hydroxymethyltransferase;5,10-methylenetetrahydrofolate:glycine hydroxymethyltransferase (GLYOHMETRANS-RXN), EC 2.1.2.1
   L-serine + H4PteGlun <=> glycine + (-)CH2H4folate + H2O  (system)
   Genes: TD01GL000423 or TD01GL002593

6. gcv system;glycine decarboxylase;glycine cleavage complex (GCVMULTI-RXN)
   glycine + NAD+ + H4PteGlun <=> ammonium + CO2 + (-)CH2H4folate + NADH  (system)
   Genes: TD01GL001915 or TD01GL001918

7. 5,10-methylenetetrahydrofolate reductase;methylene tetrahydrofolate reductase (1.5.1.20-RXN), EC 1.5.1.20
   (-)CH2H4folate + NADH + H+ => 5-METHYL-THF-GLU-N + NAD+  (system)
   Genes: TD01GL000058 or TD01GL000565

8. cob(I)alamin-dependent methionine synthase (HOMOCYSMETB12-RXN), EC 2.1.1.13
   5-METHYL-THF-GLU-N + L-homocysteine => L-methionine + H4PteGlun  (system)
   Genes: TD01GL001839

Genes: TD01GL001839, TD01GL000423, TD01GL002593, TD01GL001915, TD01GL001918, TD01GL000428, TD01GL000566, TD01GL001675, TD01GL000022, TD01GL000058, TD01GL000565, TD01GL000567, TD01GL001900